# Nitrogen cycle - Kutzneria sp. CA-103260
KEGG pathway kut01310
Organism: Kutzneria sp. CA-103260 (Prokaryotes > Bacteria > Actinomycetota > Kutzneria)
Genes are placed on KEGG's reference pathway by orthology. The organism may not use every step.
Class: Pathway map

[Assimilatory nitrate reduction, nitrate => ammonia (module M00531, partly present)]
1) Nitrate => Nitrite. Nitrite + Acceptor + H2O <=> Nitrate + Reduced acceptor (R00798, EC 1.7.99.-). Catalysed by assimilatory nitrate reductase electron transfer subunit: nasC (JJ691_56540); assimilatory nitrate reductase catalytic subunit: nasA (JJ691_56530).
2) Nitrite => Ammonia. Ammonia + 3 NAD+ + 2 H2O <=> Nitrite + 3 NADH + 3 H+ (R00787, EC 1.7.1.15). Catalysed by nitrite reductase (NADH) large subunit: nasB (JJ691_67690); nitrite reductase (NADH) small subunit: JJ691_67680.
